# Cardiolipin Biosynthesis CL(18:2(9Z,12Z)/18:1(9Z)/18:1(9Z)/20:2(11Z,14Z)) (PW300851)

Organism: Mus musculus
Category: Metabolic
Propagated by homology from PW219140

## Summary
Cardiolipin (CL) is an important component of the inner mitochondrial membrane where it constitutes about 20% of the total lipid composition. It is essential for the optimal function of numerous enzymes that are involved in mitochondrial energy metabolism (Wikipedia). Cardiolipin biosynthesis occurs mainly in the mitochondria, but there also exists an alternative synthesis route for CDP-diacylglycerol that takes place in the endoplasmic reticulum. This second route may supplement this pathway. All membrane-localized enzymes are coloured dark green in the image. First, dihydroxyacetone phosphate (or glycerone phosphate) from glycolysis is used by the cytosolic enzyme glycerol-3-phosphate dehydrogenase [NAD(+)] to synthesize sn-glycerol 3-phosphate. Second, the mitochondrial outer membrane enzyme glycerol-3-phosphate acyltransferase esterifies an acyl-group to the sn-1 position of sn-glycerol 3-phosphate to form 1-acyl-sn-glycerol 3-phosphate (lysophosphatidic acid or LPA). Third, the enzyme 1-acyl-sn-glycerol-3-phosphate acyltransferase converts LPA into phosphatidic acid (PA or 1,2-diacyl-sn-glycerol 3-phosphate) by esterifying an acyl-group to the sn-2 position of the glycerol backbone. PA is then transferred to the inner mitochondrial membrane to continue cardiolipin synthesis. Fourth, magnesium-dependent phosphatidate cytidylyltransferase catalyzes the conversion of PA into CDP-diacylglycerol. Fifth, CDP-diacylglycerol--glycerol-3-phosphate 3-phosphatidyltransferase synthesizes phosphatidylglycerophosphate (PGP). Sixth, phosphatidylglycerophosphatase and protein-tyrosine phosphatase dephosphorylates PGP to form phosphatidylglycerol (PG). Last, cardiolipin synthase catalyzes the synthesis of cardiolipin by transferring a phosphatidyl group from a second CDP-diacylglycerol to PG. It requires a divalent metal cation cofactor.

## Reactions among these elements
1. Dihydroxyacetone phosphate + NADH => Glycerol 3-phosphate + NAD; catalysed by Glycerol-3-phosphate dehydrogenase [NAD(+)], cytoplasmic (Gpd1)
2. Linoleoyl-CoA + Glycerol 3-phosphate => Coenzyme A + LysoPA(18:2(9Z,12Z)/0:0); catalysed by Glycerol-3-phosphate acyltransferase (Gpam), glycerol-3-phosphate acyltransferase
3. LysoPA(18:2(9Z,12Z)/0:0) + Oleoyl-CoA => PA(18:2(9Z,12Z)/18:1(9Z)) + Coenzyme A; catalysed by 1-Acyl-sn-glycerol-3-phosphate acyltransferase epsilon (Agpat5)
4. Cytidine triphosphate + PA(18:2(9Z,12Z)/18:1(9Z)) => Pyrophosphate + CDP-DG(18:2(9Z,12Z)/18:1(9Z)); catalysed by Phosphatidate cytidylyltransferase 2 (Cds2)
5. CDP-DG(18:2(9Z,12Z)/18:1(9Z)) + Glycerol 3-phosphate => PGP(18:2(9Z,12Z)/18:1(9Z)) + Cytidine monophosphate; catalysed by CDP-diacylglycerol--glycerol-3-phosphate 3-phosphatidyltransferase, mitochondrial (Pgs1)

## Proteins
Glycerol-3-phosphate dehydrogenase [NAD(+)], cytoplasmic (Gpd1, P13707); Glycerol-3-phosphate dehydrogenase [NAD(+)], cytoplasmic (Gpd1, Q5DTS5); 1-Acyl-sn-glycerol-3-phosphate acyltransferase epsilon (Agpat5, Q9D1E8); 1-acyl-sn-glycerol-3-phosphate acyltransferase epsilon (Agpat5, Q8CGN6); Phosphatidate cytidylyltransferase 2 (Cds2, Q99L43); Phosphatidate cytidylyltransferase 2 (Cds2, Q6NSU1); CDP-diacylglycerol--glycerol-3-phosphate 3-phosphatidyltransferase, mitochondrial (Pgs1, Q8BHF7); CDP-diacylglycerol--glycerol-3-phosphate 3-phosphatidyltransferase, mitochondrial (Pgs1, Q8R4R7); Phosphatidylglycerophosphatase and protein-tyrosine phosphatase 1 (Ptpmt1, Q66GT5); Phosphatidylglycerophosphatase and protein-tyrosine phosphatase 1 (Ptpmt1, Q9D622); Glycerol-3-phosphate acyltransferase; Cardiolipin synthase

## Genes in the diagram
Gpam, Crls1

## Metabolites
CDP-DG(18:2(9Z,12Z)/18:1(9Z)); Coenzyme A; Cytidine monophosphate; Cytidine triphosphate; Dihydroxyacetone phosphate; Glycerol 3-phosphate; Hydrogen Ion; Linoleoyl-CoA; LysoPA(18:2(9Z,12Z)/0:0); NAD; NADH; Oleoyl-CoA; PA(18:2(9Z,12Z)/18:1(9Z)); PG(16:0/16:0); PGP(18:2(9Z,12Z)/18:1(9Z)); Phosphate; Pyrophosphate; Water